Pentose phosphate pathway in Yersinia frederiksenii ATCC 33641
Subsystem of AGORA 1.03 Yersinia frederiksenii ATCC 33641, a genome-scale metabolic model of Yersinia frederiksenii ATCC 33641. It holds 28 reactions and 35 genes.

reaction | equation | compartment | EC | gene rule | PMID
5-dehydro-D-gluconate reductase | 5-Dehydro-D-gluconate + H+ + NADPH <=> D-gluconate + NADP+ | cytosol | 1.1.1, 1.1.1.69 | g.1009.peg.3202 | -
gluconokinase | ATP + D-gluconate => 6-Phospho-D-gluconate + ADP + H+ | cytosol | 2.7.1.12 | (g.1009.peg.3744 or g.1009.peg.908) or (g.1009.peg.908 or g.1009.peg.3744) | -
6-phosphogluconate dehydratase | 6-Phospho-D-gluconate => 2-Dehydro-3-deoxy-D-gluconate 6-phosphate + H2O | cytosol | 4.2.1.12 | 349966.3.peg.634 | -
2-dehydro-3-deoxy-D-gluconate-6-phosphate | 2-Dehydro-3-deoxy-D-gluconate 6-phosphate <=> Glyceraldehyde 3-phosphate + pyruvate | cytosol | - | 349966.3.peg.2774 | -
2-Deoxy-D-ribose-5-phosphate acetaldehyde-lyase | 2-deoxy-D-ribose 5-phosphate(2-) <=> acetaldehyde + Glyceraldehyde 3-phosphate | cytosol | - | g.1009.peg.245 or g.1009.peg.1741 | -
Transaldolase | Glyceraldehyde 3-phosphate + Sedoheptulose 7-phosphate <=> D-Erythrose 4-phosphate + D-Fructose 6-phosphate | cytosol | 2.2.1.2 | 349966.3.peg.266 or 349966.3.peg.3791 | -
Sedoheptulose 1,7-bisphosphate D-glyceraldehyde-3-phosphate-lyase | Sedoheptulose 1,7-bisphosphate <=> Dihydroxyacetone phosphate + D-Erythrose 4-phosphate | cytosol | 4.1.2, 4.1.2.13 | g.1009.peg.962 | -
Transketolase | D-Erythrose 4-phosphate + D-xylulose 5-phosphate(2-) <=> D-Fructose 6-phosphate + Glyceraldehyde 3-phosphate | cytosol | 2.2.1.1 | 349966.3.peg.10 or 349966.3.peg.11 or 349966.3.peg.12 or 349966.3.peg.1769 | -
Transketolase | alpha-D-Ribose 5-phosphate + D-xylulose 5-phosphate(2-) <=> Glyceraldehyde 3-phosphate + Sedoheptulose 7-phosphate | cytosol | 2.2.1.1 | 349966.3.peg.10 or 349966.3.peg.11 or 349966.3.peg.12 or 349966.3.peg.1769 | -
ATPSedoheptulose 7-phosphate 1-phosphotransferase | ATP + Sedoheptulose 7-phosphate => ADP + H+ + Sedoheptulose 1,7-bisphosphate | cytosol | 2.7.1, 2.7.1.11 | g.1009.peg.2078 | -
Phosphogluconate Dehydrogenase | 6-Phospho-D-gluconate + NADP+ => CO2 + NADPH + D-ribulose 5-phosphate(2-) | cytosol | 1.1.1.351, 1.1.1.44 | 349966.3.peg.548 | -
Ribulose 5-Phosphate 3-Epimerase | D-ribulose 5-phosphate(2-) <=> D-xylulose 5-phosphate(2-) | cytosol | 5.1.3.1 | g.1009.peg.2922 or g.1009.peg.576 | -
Ribose-5-Phosphate Isomerase | alpha-D-Ribose 5-phosphate <=> D-ribulose 5-phosphate(2-) | cytosol | 5.3.1.6 | 349966.3.peg.1779 | -
phosphogluconate dehydrogenase, NAD-dependent | 6-Phospho-D-gluconate + NAD+ => CO2 + NADH + D-ribulose 5-phosphate(2-) | cytosol | - | g.1009.peg.3067 | -
Deoxyribokinase | ATP + 2-deoxy-D-ribose => 2-deoxy-D-ribose 5-phosphate(2-) + ADP + H+ | cytosol | 2.7.1.15 | g.1009.peg.47 or g.1009.peg.3846 or g.1009.peg.1758 or g.1009.peg.3858 | -
2-Deoxy-D-Ribose 1-Phosphate 1, 5-Phosphomutase Ec:5.4.2.7 | 2-Deoxy-D-ribose 1-phosphate <=> 2-deoxy-D-ribose 5-phosphate(2-) | cytosol | - | g.1009.peg.1778 | -
beta-D-Glucose-6-phosphateNADP+ 1-oxoreductase | beta-D-glucose 6-phosphate + NADP+ <=> 6-phospho-D-glucono-1,5-lactone + H+ + NADPH | cytosol | 1.1.1.363, 1.1.1.49 | 349966.3.peg.2771 or 349966.3.peg.2772 | -
Glucose 6-Phosphate Dehydrogenase | D-Glucose 6-phosphate + NADP+ <=> 6-phospho-D-glucono-1,5-lactone + H+ + NADPH | cytosol | 1.1.1.363, 1.1.1.49 | 349966.3.peg.2771 or 349966.3.peg.2772 | -
6-Phosphogluconolactonase | 6-phospho-D-glucono-1,5-lactone + H2O => 6-Phospho-D-gluconate + H+ | cytosol | 3.1.1.31 | 349966.3.peg.2434 | -
Glucose dehydrogenase (ubiquinone-8 as acceptor) | D-glucose [extracellular space] + H2O [extracellular space] + Ubiquinone-8 [cytosol] => D-gluconate [extracellular space] + H+ [extracellular space] + Ubiquinol-8 [cytosol] | several | - | g.1009.peg.2499 | -
beta-D-Glucose:NAD+ 1-oxoreductase | beta D-glucose + NAD+ <=> Gluconolactone + H+ + NADH | cytosol | - | 349966.3.peg.1819 | -
beta-D-Glucose:NADP+ 1-oxoreductase | beta D-glucose + NADP+ <=> Gluconolactone + H+ + NADPH | cytosol | - | 349966.3.peg.1819 | -
Phosphopentomutase | alpha-D-Ribose 1-phosphate <=> alpha-D-Ribose 5-phosphate | cytosol | 5.4.2, 5.4.2.2, 5.4.2.7 | g.1009.peg.1778 | -
Phosphoribosylpyrophosphate Synthetase | ATP + alpha-D-Ribose 5-phosphate <=> AMP + H+ + 5-Phospho-alpha-D-ribose 1-diphosphate | cytosol | 2.7.6.1 | g.1009.peg.1321 | -
Ribokinase | ATP + D-ribose => ADP + H+ + alpha-D-Ribose 5-phosphate | cytosol | 2.7.1.15 | g.1009.peg.1758 or g.1009.peg.3846 or g.1009.peg.3858 or g.1009.peg.47 | -
D-Ribulokinase | ATP + D-ribulose => ADP + H+ + D-ribulose 5-phosphate(2-) | cytosol | - | g.1009.peg.2122 or g.1009.peg.1229 | -
L-ribulokinase (L-ribulose) | ATP + L-Ribulose => ADP + H+ + L-Ribulose 5-phosphate | cytosol | 2.7.1.16 | g.1009.peg.2122 | -
Xylulokinase | ATP + D-xylulose => ADP + H+ + D-xylulose 5-phosphate(2-) | cytosol | 2.7.1.17 | g.1009.peg.627 or g.1009.peg.1899 | -